Tyrosine metabolism in Streptococcus agalactiae FSL S3 001
Subsystem of AGORA2 Streptococcus agalactiae FSL S3 001, a genome-scale metabolic model of Streptococcus agalactiae FSL S3 001, version 2.01. It holds 3 reactions and 8 genes.

1. 3, 4-Dihydroxyphenylethyleneglycol:NAD+ Oxidoreductase (34DHOXPEGOX), EC 1.1.1.1
   3,4-Dihydroxymandelaldehyde + H+ + NADH <=> 3,4-Dihydroxyphenylethyleneglycol + NAD+  (cytosol)
   Genes: SAG0047_RS118200 or SAG0047_RS118205 or QOR44_RS07990 [WP_001200719.1]
   Rhea 31150; KEGG R04880; MetaNetX MNXR94833

2. ATP:[protein]-L-tyrosine O-phosphotransferase (receptor-type) (PTPT)
   ATP + H+ + Protein tyrosine <=> Protein Tyrosine Phosphate + ADP  (cytosol)
   Genes: WP_000884290.1 or WP_041971581.1 or WP_001215138.1

3. Tyrosine Transaminase (TYRTA), EC 2.6.1.1, 2.6.1.5, 2.6.1.57, 2.6.1.9
   2-Oxoglutarate + L-tyrosine <=> 3-(4-hydroxyphenyl)pyruvate + L-glutamate  (cytosol)
   Genes: 1154805.3.565_18.peg or 1154805.3.633_21.peg
   KEGG R00734; MetaNetX MNXR105000

Genes: SAG0047_RS118200, SAG0047_RS118205, QOR44_RS07990, WP_000884290.1, WP_041971581.1, WP_001215138.1, 1154805.3.565_18.peg, 1154805.3.633_21.peg